# Cardiolipin Biosynthesis CL(a-13:0/i-18:0/i-16:0/i-17:0) (SMP0047380, PW048286)

Organism: Homo sapiens
Category: Disease

## Description
Cardiolipin (CL) is an important component of the inner mitochondrial membrane where it constitutes about 20% of the total lipid composition. It is essential for the optimal function of numerous enzymes that are involved in mitochondrial energy metabolism. (Wikipedia) Cardiolipin biosynthesis occurs mainly in the mitochondria, but there also exists an alternative synthesis route for CDP-diacylglycerol that takes place in the endoplasmic reticulum. This second route may supplement this pathway. All membrane-localized enzymes are coloured dark green in the image. First, dihydroxyacetone phosphate (or glycerone phosphate) from glycolysis is used by the cytosolic enzyme glycerol-3-phosphate dehydrogenase [NAD(+)] to synthesize sn-glycerol 3-phosphate. Second, the mitochondrial outer membrane enzyme glycerol-3-phosphate acyltransferase esterifies an acyl-group to the sn-1 position of sn-glycerol 3-phosphate to form 1-acyl-sn-glycerol 3-phosphate (lysophosphatidic acid or LPA). Third, the enzyme 1-acyl-sn-glycerol-3-phosphate acyltransferase converts LPA into phosphatidic acid (PA or 1,2-diacyl-sn-glycerol 3-phosphate) by esterifying an acyl-group to the sn-2 position of the glycerol backbone. PA is then transferred to the inner mitochondrial membrane to continue cardiolipin synthesis. Fourth, magnesium-dependent phosphatidate cytidylyltransferase catalyzes the conversion of PA into CDP-diacylglycerol. Fifth, CDP-diacylglycerol--glycerol-3-phosphate 3-phosphatidyltransferase synthesizes phosphatidylglycerophosphate (PGP). Sixth, phosphatidylglycerophosphatase and protein-tyrosine phosphatase dephosphorylates PGP to form phosphatidylglycerol (PG). Last, cardiolipin synthase catalyzes the synthesis of cardiolipin by transferring a phosphatidyl group from a second CDP-diacylglycerol to PG. It requires a divalent metal cation cofactor. Newly synthesized cardiolipins undergo remodeling, a process carried out by the enzyme tafazzin. A mutated tafazzin gene disrupts this post-synthetic remodeling and causes Barth syndrome (BTHS), an X-linked human disease (PMID: 16973164). BTHS patients seem to lack acyl specificity and consequently, many potential cardiolipin species can exist (PMID: 16226238).

## Proteins
Phosphatidate cytidylyltransferase 2 (CDS2, O95674); Cardiolipin synthase (CRLS1, Q9UJA2); CDP-diacylglycerol--glycerol-3-phosphate 3-phosphatidyltransferase, mitochondrial (PGS1, Q32NB8); Glycerol-3-phosphate acyltransferase 1, mitochondrial (GPAM, Q9HCL2); Glycerol-3-phosphate dehydrogenase [NAD(+)], cytoplasmic (GPD1, P21695); Phosphatidylglycerophosphatase and protein-tyrosine phosphatase 1 (PTPMT1, Q8WUK0); 1-acyl-sn-glycerol-3-phosphate acyltransferase epsilon (AGPAT5, Q9NUQ2)

## Metabolites
Anteisotridecanoyl-CoA; CDP-DG(a-13:0/i-18:0); CDP-DG(i-16:0/i-17:0); CL(a-13:0/i-18:0/i-16:0/i-17:0); Coenzyme A; Cytidine monophosphate; Cytidine triphosphate; Dihydroxyacetone phosphate; Glycerol 3-phosphate; Hydrogen Ion; Isooctadecanoyl-CoA; LPA(a-13:0/0:0); NAD; NADH; PA(a-13:0/i-18:0); PG(a-13:0/i-18:0); PGP(a-13:0/i-18:0); Phosphate; Pyrophosphate; Water

## Reactions
1. NADH + Dihydroxyacetone phosphate + Hydrogen Ion => NAD + Glycerol 3-phosphate; enzyme: Glycerol-3-phosphate dehydrogenase [NAD(+)], cytoplasmic (GPD1)
2. Anteisotridecanoyl-CoA + Glycerol 3-phosphate => Coenzyme A + LPA(a-13:0/0:0); enzyme: Glycerol-3-phosphate acyltransferase 1, mitochondrial (GPAM)
3. Isooctadecanoyl-CoA + LPA(a-13:0/0:0) => Coenzyme A + PA(a-13:0/i-18:0); enzyme: 1-acyl-sn-glycerol-3-phosphate acyltransferase epsilon (AGPAT5)
4. Cytidine triphosphate + PA(a-13:0/i-18:0) => CDP-DG(a-13:0/i-18:0) + Pyrophosphate; enzyme: Phosphatidate cytidylyltransferase 2 (CDS2); EC 2.7.7.41
5. CDP-DG(a-13:0/i-18:0) + Glycerol 3-phosphate => Cytidine monophosphate + PGP(a-13:0/i-18:0); enzyme: CDP-diacylglycerol--glycerol-3-phosphate 3-phosphatidyltransferase, mitochondrial (PGS1); EC 2.7.8.5
6. Water + PGP(a-13:0/i-18:0) => PG(a-13:0/i-18:0) + Phosphate; enzyme: Phosphatidylglycerophosphatase and protein-tyrosine phosphatase 1 (PTPMT1)
7. PG(a-13:0/i-18:0) + CDP-DG(i-16:0/i-17:0) => Cytidine monophosphate + CL(a-13:0/i-18:0/i-16:0/i-17:0); enzyme: Cardiolipin synthase (CRLS1)

## Linked pathways
Glycolysis via Dihydroxyacetone phosphate

## References
PMID 16678169, PMID 21173190, PMID 22409430, PMID 18238778, PMID 16460752, PMID 24549054, PMID 7772607, PMID 14702039, PMID 17974005